MAPK signaling pathway - yeast in Yarrowia lipolytica
Subsystem of v4.1.2 (Halion1/dFBA-Y.lipo), a genome-scale metabolic model of Yarrowia lipolytica. It holds 6 reactions and 15 genes.

reaction | equation | compartment | EC | gene rule | PMID
y000005: 1,3-beta-glucan synthase | UDP-D-glucose [cytoplasm] → (1-3)-beta-D-glucan [cell envelope] + H+ [cytoplasm] + UDP [cytoplasm] | several | 2.4.1.34 | YALI0C01411g or YALI0E21021g | 7649185
y000255: catalase | 2 hydrogen peroxide → 2 H2O + oxygen | cytoplasm | 1.11.1.6 | YALI0E34265g or YALI0E34749g or YALI0F30987g | 3536508
y000256: catalase | 2 hydrogen peroxide → 2 H2O + oxygen | peroxisome | 1.11.1.6 | YALI0E34265g or YALI0E34749g or YALI0F30987g | 9931255
y000491: glycerol-3-phosphate dehydrogenase (NAD) | dihydroxyacetone phosphate + H+ + NADH → glycerol 3-phosphate + NAD | cytoplasm | 1.1.1.8 | YALI0B02948g | 8196651
y000492: glycerol-3-phosphate dehydrogenase (NAD) | dihydroxyacetone phosphate + H+ + NADH → glycerol 3-phosphate + NAD | mitochondrion | 1.1.1.8 | YALI0B02948g | -
y000688: L-lactaldehyde:NADP+ 1-oxidoreductase | H+ + methylglyoxal + NADPH → (S)-lactaldehyde + NADP(+) | cytoplasm | 1.1.1.-, 1.1.1.21, 1.1.1.265, 1.1.1.283 | YALI0B08052g or YALI0C20251g or YALI0D07062g or YALI0D07634g or YALI0D08778g or YALI0D11616g or YALI0D12386g or YALI0F09097g or YALI0F24937g | 12722185

Genes: YALI0C01411g, YALI0E21021g, YALI0E34265g, YALI0E34749g, YALI0F30987g, YALI0B02948g, YALI0B08052g, YALI0C20251g, YALI0D07062g, YALI0D07634g, YALI0D08778g, YALI0D11616g, YALI0D12386g, YALI0F09097g, YALI0F24937g